39488.0 (lanl/friendlyNets): Terpenoid backbone biosynthesis
Organism: Anaerobutyricum hallii
13 reactions and 7 genes.
The model file names no subsystems; reactions are grouped by the subsystem or pathway that their identifiers have in BiGG, VMH, KEGG or MetaCyc, so a group may be only a fragment of its pathway.

1. 1-Deoxy-D-xylulose-5-phosphate isomeroreductase (rxn03958_c0), EC 1.1.1.267
   2-C-methyl-D-erythritol4-phosphate + NADP ⇌ 1-deoxy-D-xylulose5-phosphate + NADPH + H+  (cytosol)
   Genes: QUF79413.1

2. CTP: 2-C-Methyl-D-erythritol 4-phosphate cytidylyltransferase (rxn03907_c0), EC 2.7.7.60
   CTP + 2-C-methyl-D-erythritol4-phosphate → PPi + 4--cytidine5-diphospho-2-C-methyl-D-erythritol  (cytosol)
   Genes: QUF79487.1

3. ATP:4-(Cytidine 5'-diphospho)-2-C-methyl-D-erythritol 2-phosphotransferase (rxn03908_c0), EC 2.7.1.148
   4--cytidine5-diphospho-2-C-methyl-D-erythritol + ATP → ADP + H+ + 2-phospho-4--cytidine5-diphospho-2-C-methyl-D-erythritol  (cytosol)
   Genes: QUF80373.1

4. 2-Phospho-4-(cytidine 5'-diphospho)-2-C-methyl-D-erythritol CMP-lyase (cyclizing) (rxn03910_c0), EC 4.6.1.12
   2-phospho-4--cytidine5-diphospho-2-C-methyl-D-erythritol ⇌ 2-C-methyl-D-erythritol2-4-cyclodiphosphate + CMP  (cytosol)
   Genes: QUF81674.1

5. (E)-4-hydroxy-3-methylbut-2-en-1-yl-diphosphate:oxidized ferredoxinoxidoreductase (hydrating) (rxn14070_c0), EC 1.17.7.1
   2 H+ + 2-C-methyl-D-erythritol2-4-cyclodiphosphate + 2 Reducedferredoxin → H2O + 1-Hydroxy-2-methyl-2-butenyl 4-diphosphate + 2 Oxidizedferredoxin  (cytosol)

6. isopentenyl-diphosphate:NAD(P)+ oxidoreductase (rxn04113_c0), EC 1.17.1.2
   NADPH + H+ + 1-Hydroxy-2-methyl-2-butenyl 4-diphosphate → H2O + NADP + Isopentenyldiphosphate  (cytosol)

7. Isopentenyl-diphosphate delta3-delta2-isomerase (rxn00830_c0), EC 5.3.3.2
   Isopentenyldiphosphate ⇌ DMAPP  (cytosol)
   Genes: QUF80306.1

8. Dimethylallyl-diphosphate:isopentenyl-diphosphate (rxn01213_c0), EC 2.5.1.1
   Isopentenyldiphosphate + DMAPP → PPi + H+ + Geranyldiphosphate  (cytosol)

9. Geranyl-diphosphate:isopentenyl-diphosphate geranyltrans-transferase (rxn01466_c0), EC 2.5.1.10
   Geranyldiphosphate + Isopentenyldiphosphate → PPi + H+ + Farnesyldiphosphate  (cytosol)
   Genes: QUF81706.1

10. (2E,6E)-farnesyl-diphosphate:isopentenyl-diphosphate farnesyltranstransferase (adding 4 isopentenyl units) (rxn16108_c0), EC 2.5.1.30
   4 Isopentenyldiphosphate + Farnesyldiphosphate → 4 PPi + 4 H+ + all-trans-Heptaprenyl diphosphate  (cytosol)
   Genes: QUF80771.1

11. (2E,6E)-farnesyl-diphosphate:isopentenyl-diphosphate cistransferase (adding 8 isopentenyl units) (rxn04308_c0), EC 2.5.1.31
   7 Isopentenyldiphosphate + trans,trans,cis-Geranylgeranyl diphosphate → 7 PPi + 7 H+ + Bactoprenyl diphosphate  (cytosol)

12. S-Adenosyl-L-methionine:protein-C-terminal-S-farnesyl-L-cysteine O-methyltransferase (rxn06710_c0), EC 2.1.1.100
   Protein C-terminal S-farnesyl-L-cysteine methyl ester + S-Adenosyl-homocysteine → Protein C-terminal S-farnesyl-L-cysteine + S-Adenosyl-L-methionine  (cytosol)

13. prenylcycteine methylesterase (rxn16687_c0), EC 3.1.1.-
   H+ + Methanol + Protein C-terminal S-farnesyl-L-cysteine → H2O + Protein C-terminal S-farnesyl-L-cysteine methyl ester  (cytosol)

Genes: QUF79413.1, QUF80306.1, QUF81674.1, QUF80373.1, QUF79487.1, QUF81706.1, QUF80771.1